135 (SBRG/bigg_models): genome-scale metabolic model of an organism or community that the file does not name
File 135.xml in the GitHub repository SBRG/bigg_models.

The model has 2769 reactions, 2362 metabolites and 1342 genes. Metabolites by compartment: cytosol 1117, extracellular 769, periplasm 476.

Subsystems (reactions, genes):
- Exchange and demand reactions: 343, 0
- Transport, Inner Membrane: 323, 240
- Transport, Outer Membrane Porin: 271, 7
- Glycerophospholipid Metabolism: 246, 24
- Cofactor and Prosthetic Group Biosynthesis: 228, 180
- Alternate Carbon Metabolism: 194, 170
- Nucleotide Salvage Pathway: 141, 78
- Cell Envelope Biosynthesis: 132, 49
- Inorganic Ion Transport and Metabolism: 117, 73
- Lipopolysaccharide Biosynthesis / Recycling: 56, 43
- Exchange: 54, 6
- Membrane Lipid Metabolism: 52, 14
- Oxidative Phosphorylation: 49, 90
- Transport, Outer Membrane: 46, 24
- Arginine and Proline Metabolism: 41, 40
- Murein Recycling: 38, 29
- Unassigned: 28, 34
- Purine and Pyrimidine Biosynthesis: 26, 22
- Transport: 25, 15
- Tyrosine, Tryptophan, and Phenylalanine Metabolism: 23, 24
- tRNA Charging: 22, 23
- Glycolysis/Gluconeogenesis: 22, 32
- Transport Outer Membrane Porin: 21, 6
- Threonine and Lysine Metabolism: 19, 19
- Valine, Leucine, and Isoleucine Metabolism: 16, 15
- Aromatic Acid Breakdown: 16, 17
- Murein Biosynthesis: 15, 10
- Citric Acid Cycle: 14, 21
- Cysteine Metabolism: 14, 25
- Methionine Metabolism: 14, 13
- Glycine and Serine Metabolism: 14, 14
- Reactions with no subsystem: 13, 12
- Nitrogen Metabolism: 13, 16
- Pentose Phosphate Pathway: 12, 12
- Pyruvate Metabolism: 11, 37
- Alanine and Aspartate Metabolism: 10, 13
- Histidine Metabolism: 10, 9
- Inner Membrane: 10, 1
- Methylglyoxal Metabolism: 9, 8
- Folate Metabolism: 9, 10
- 4 hydroxyphenylacetate catabolism: 9, 8
- Anaplerotic Reactions: 8, 10
- Lipopolysaccharide Biosynthesis   Recycling: 8, 4
- Transport Inner Membrane: 7, 5
- Glutamate Metabolism: 5, 8
- Glyoxylate Metabolism: 4, 4
- Alternate Carbon source: 4, 6
- Lysine Metabolism: 3, 3
- penicillin breakdown: 3, 5
- Lipopolysaccharide Biosynthesis Recycling: 2, 6
- Alternate Carbon metabolism: 1, 2
- Transport Outer Membrane: 1, 5
- Histidine metabolism: 1, 0
- Translation: 1, 1
- Glutamate metabolism: 1, 2
- Tyrosine metabolism: 1, 1
- Tryptophan metabolism: 1, 1
- Phenylalanine Metabolism: 1, 5
- purine metabolism: 1, 1

Biomass reaction Ec_biomass_iJO1366_WT_53p95M: 0.595297 Glycine [cytosol] + 0.092056 L-Histidine [cytosol] + 0.024805 dATP [cytosol] + 0.246506 L-Threonine [cytosol] + 0.000658 Mn2+ [cytosol] + 0.007428 Fe3+ [cytosol] + 7e-06 molybdopterin cytosine dinucleotide [cytosol] + 0.004957 phosphatidylethanolamine (dioctadec-11-enoyl, n-C18:1) [cytosol] + 0.005448 two disacharide linked murein units, tetrapeptide corsslinked tetrapeptide (A2pm->D-ala) (middle of chain) [periplasm] + 0.154187 Glycogen [cytosol] + 0.008253 magnesium [cytosol] + 0.18569 potassium [cytosol] + 0.004892 Phosphatidylglycerol (dihexadecanoyl, n-C16:0) [periplasm] + 3.1e-05 Malonyl-CoA [cytosol] + 0.000248 [4Fe-4S] iron-sulfur cluster [cytosol] + 0.000307 nickel [cytosol] + 0.000223 Pyridoxal 5'-phosphate [cytosol] + 0.055234 L-Tryptophan [cytosol] + 0.012379 Ammonium [cytosol] + 5.5e-05 Undecaprenyl diphosphate [cytosol] + 0.000674 Cu2+ [cytosol] + 0.004439 Phosphatidylglycerol (dihexadec-9-enoyl, n-C16:1) [cytosol] + 0.000335 Nicotinamide adenine dinucleotide phosphate - reduced [cytosol] + 0.001787 Nicotinamide adenine dinucleotide [cytosol] + 2e-06 Biotin [cytosol] + 0.282306 L-Isoleucine [cytosol] + 0.000223 5,6,7,8-Tetrahydrofolate [cytosol] + 0.006388 Fe2+ [cytosol] + 0.00118 cardiolipin (tetraoctadec-11-enoyl, n-C18:1) [periplasm] + 3e-06 lipoate (protein bound) [cytosol] + 0.000223 Flavin adenine dinucleotide oxidized [cytosol] + 0.149336 L-Methionine [cytosol] + 0.133993 L-Tyrosine [cytosol] + 0.000116 bis-molybdopterin guanine dinucleotide [cytosol] + 0.008151 core oligosaccharide lipid A [extracellular] + 0.03327 Putrescine [cytosol] + 0.234232 L-Asparagine [cytosol] + 0.000223 S-Adenosyl-L-methionine [cytosol] + 0.140101 UTP [cytosol] + 2.4e-05 Co2+ [cytosol] + 4.5e-05 Nicotinamide adenine dinucleotide - reduced [cytosol] + 0.003805 Phosphatidylglycerol (dihexadec-9-enoyl, n-C16:1) [periplasm] + 0.411184 L-Valine [cytosol] + 0.012366 phosphatidylethanolamine (dihexadecanoyl, n-C16:0) [cytosol] + 7e-06 molybdopterin guanine dinucleotide [cytosol] + 0.000605 two disacharide linked murein units, tripeptide crosslinked tetrapeptide (A2pm->D-ala) (middle of chain) [periplasm] + 0.002288 Phosphatidylglycerol (dioctadec-11-enoyl, n-C18:1) [cytosol] + 0.499149 L-Alanine [cytosol] + 0.00229 cardiolipin (tetrahexadec-9-enoyl, n-C16:1) [periplasm] + 0.000223 Ubiquinol-8 [cytosol] + 0.000223 Reduced glutathione [cytosol] + 0.024732 phosphatidylethanolamine (dihexadec-9enoyl, n-C16:1) [periplasm] + 0.234232 L-Aspartate [cytosol] + 0.000279 Acetyl-CoA [cytosol] + 0.009618 phosphatidylethanolamine (dihexadec-9enoyl, n-C16:1) [cytosol] + 0.333448 L-Lysine [cytosol] + 0.209121 GTP [cytosol] + 0.000223 Heme O [cytosol] + 0.000223 Protoheme [cytosol] + 0.001961 Phosphatidylglycerol (dioctadec-11-enoyl, n-C18:1) [periplasm] + 0.000223 Siroheme [cytosol] + 0.129799 CTP [cytosol] + 0.025612 dGTP [cytosol] + 0.012747 phosphatidylethanolamine (dioctadec-11-enoyl, n-C18:1) [periplasm] + 0.000223 Enterochelin [cytosol] + 0.214798 L-Proline [cytosol] + 0.005381 two linked disacharide tetrapeptide murein units (uncrosslinked, middle of chain) [periplasm] + 54.12 ATP [cytosol] + 0.255712 L-Glutamine [cytosol] + 0.000223 Menaquinol 8 [cytosol] + 0.000223 10-Formyltetrahydrofolate [cytosol] + 0.005707 Phosphatidylglycerol (dihexadecanoyl, n-C16:0) [cytosol] + 0.209684 L-Serine [cytosol] + 0.000223 chorismate [cytosol] + 0.000673 three disacharide linked murein units (tetrapeptide crosslinked tetrapeptide (A2pm->D-ala) & tetrapeptide corsslinked tetrapeptide (A2pm->D-ala)) (middle of chain) [periplasm] + 7e-06 Molybdate [cytosol] + 2.5e-05 [2Fe-2S] iron-sulfur cluster [cytosol] + 0.006744 Spermidine [cytosol] + 0.004952 Calcium [cytosol] + 0.000223 Riboflavin [cytosol] + 0.000223 Adenosylcobalamin [cytosol] + 48.7529 H2O [cytosol] + 9.8e-05 Succinyl-CoA [cytosol] + 0.000112 Nicotinamide adenine dinucleotide phosphate [cytosol] + 0.437778 L-Leucine [cytosol] + 0.000223 5-Methyltetrahydrofolate [cytosol] + 0.180021 L-Phenylalanine [cytosol] + 0.002944 cardiolipin (tetrahexadecanoyl, n-C16:0) [periplasm] + 0.000223 2-Demethylmenaquinol 8 [cytosol] + 0.255712 L-Glutamate [cytosol] + 0.025612 dCTP [cytosol] + 0.000168 Coenzyme A [cytosol] + 0.000223 Thiamine diphosphate [cytosol] + 0.000223 5,10-Methylenetetrahydrofolate [cytosol] + 0.001345 two linked disacharide tripeptide murein units (uncrosslinked, middle of chain) [periplasm] + 0.031798 phosphatidylethanolamine (dihexadecanoyl, n-C16:0) [periplasm] + 0.000324 Zinc [cytosol] + 0.004952 Chloride [cytosol] + 0.004126 Sulfate [cytosol] + 0.024805 dTTP [cytosol] + 0.28742 L-Arginine [cytosol] + 0.088988 L-Cysteine [cytosol] => 53.95 ADP [cytosol] + 53.9459 Phosphate [cytosol] + 53.95 H+ [cytosol] + 0.749831 Diphosphate [cytosol]

Biomass reaction Ec_biomass_iJO1366_core_53p95M: 0.612638 Glycine [cytosol] + 0.000323 nickel [cytosol] + 0.026166 dATP [cytosol] + 0.000223 S-Adenosyl-L-methionine [cytosol] + 0.000122 bis-molybdopterin guanine dinucleotide [cytosol] + 0.513689 L-Alanine [cytosol] + 54.1248 ATP [cytosol] + 2.6e-05 [2Fe-2S] iron-sulfur cluster [cytosol] + 0.056843 L-Tryptophan [cytosol] + 0.195193 potassium [cytosol] + 0.000341 Zinc [cytosol] + 0.094738 L-Histidine [cytosol] + 0.008675 magnesium [cytosol] + 0.000709 Cu2+ [cytosol] + 0.000223 Flavin adenine dinucleotide oxidized [cytosol] + 0.013013 Ammonium [cytosol] + 0.001831 Nicotinamide adenine dinucleotide [cytosol] + 2e-06 Biotin [cytosol] + 0.000223 Siroheme [cytosol] + 0.000223 5,6,7,8-Tetrahydrofolate [cytosol] + 0.006715 Fe2+ [cytosol] + 0.26316 L-Glutamate [cytosol] + 5.5e-05 Undecaprenyl diphosphate [cytosol] + 0.026166 dTTP [cytosol] + 0.343161 L-Lysine [cytosol] + 0.007808 Fe3+ [cytosol] + 0.00026 [4Fe-4S] iron-sulfur cluster [cytosol] + 0.215792 L-Serine [cytosol] + 0.241055 L-Asparagine [cytosol] + 0.000691 Mn2+ [cytosol] + 0.144104 UTP [cytosol] + 2.5e-05 Co2+ [cytosol] + 0.054154 phosphatidylethanolamine (dihexadec-9enoyl, n-C16:1) [cytosol] + 0.215096 GTP [cytosol] + 0.017868 phosphatidylethanolamine (dihexadecanoyl, n-C16:0) [cytosol] + 0.450531 L-Leucine [cytosol] + 0.000223 5,10-Methylenetetrahydrofolate [cytosol] + 0.253687 L-Threonine [cytosol] + 0.02106 phosphatidylethanolamine (dihexadec-9enoyl, n-C16:1) [periplasm] + 0.241055 L-Aspartate [cytosol] + 0.137896 L-Tyrosine [cytosol] + 0.423162 L-Valine [cytosol] + 0.000223 Protoheme [cytosol] + 0.027017 dGTP [cytosol] + 0.290529 L-Isoleucine [cytosol] + 0.133508 CTP [cytosol] + 0.221055 L-Proline [cytosol] + 0.09158 L-Cysteine [cytosol] + 0.26316 L-Glutamine [cytosol] + 0.000223 Pyridoxal 5'-phosphate [cytosol] + 0.000223 10-Formyltetrahydrofolate [cytosol] + 7e-06 Molybdate [cytosol] + 0.005205 Calcium [cytosol] + 0.000223 Riboflavin [cytosol] + 48.6015 H2O [cytosol] + 0.000447 Nicotinamide adenine dinucleotide phosphate [cytosol] + 0.185265 L-Phenylalanine [cytosol] + 0.000223 2-Octaprenyl-6-hydroxyphenol [cytosol] + 0.027017 dCTP [cytosol] + 0.000576 Coenzyme A [cytosol] + 0.000223 Thiamine diphosphate [cytosol] + 0.019456 KDO(2)-lipid IV(A) [extracellular] + 0.045946 phosphatidylethanolamine (dihexadecanoyl, n-C16:0) [periplasm] + 0.005205 Chloride [cytosol] + 0.013894 two disacharide linked murein units, pentapeptide crosslinked tetrapeptide (A2pm->D-ala) (middle of chain) [periplasm] + 0.004338 Sulfate [cytosol] + 0.153686 L-Methionine [cytosol] + 0.295792 L-Arginine [cytosol] => 53.95 ADP [cytosol] + 53.9457 Phosphate [cytosol] + 53.95 H+ [cytosol] + 0.773903 Diphosphate [cytosol]